One subsystem of Gut microbiome atlas model msp_0416, a genome-scale metabolic model of [Bacteroides] sp. CAG:709 (metagenomic species pangenome msp_0416): 13 reactions.
The model file names no subsystems; reactions are grouped by the subsystem or pathway that their identifiers have in BiGG, VMH, KEGG or MetaCyc, so a group may be only a fragment of its pathway.

1. 5'-deoxy-5-fluorocytidine aminohydrolase, EC 3.5.4.5
   NH3 + Doxifluridine → H2O + H+ + 5'-Deoxy-5-fluorocytidine  (cytosol)

2. 5'-deoxy-5-fluorouridine:phosphate deoxy-alpha-D-ribosyltransferase, EC 2.4.2.4
   Phosphate + H+ + Doxifluridine ⇌ 5-FU + 5-Deoxyribose-1-phosphate  (cytosol)

3. 5-fluorouridine:phosphate alpha-D-ribosyltransferase, EC 2.4.2.3
   Ribose 1-phosphate + 5-FU ⇌ Phosphate + H+ + 5-Fluorouridine  (cytosol)

4. ATP:5-fluorouridine 5'-phosphotransferase, EC 2.7.1.48
   ATP + 5-Fluorouridine ⇌ ADP + 5-Fluorouridine monophosphate  (cytosol)

5. 5-fluorodeoxyuridine:phosphate deoxy-alpha-D-ribosyltransferase, EC 2.4.2.4
   deoxyribose-1-phosphate + 5-FU ⇌ Phosphate + H+ + Floxuridine  (cytosol)

6. ATP:5-fluorodeoxyuridine 5'-phosphotransferase, EC 2.7.1.21
   ATP + Floxuridine → ADP + 5-Fluorodeoxyuridine monophosphate  (cytosol)

7. 5-fluorouridine monophosphate:diphosphate, EC 2.4.2.10
   PRPP + 5-FU → PPi + 5-Fluorouridine monophosphate  (cytosol)

8. 6-thioinosine 5'-monophosphate:diphosphate, EC 2.4.2.8
   PRPP + Mercaptopurine ⇌ PPi + 6-Thioinosine 5'-monophosphate  (cytosol)

9. 6-thioinosine 5'-monophosphate:NAD+ oxidoreductase, EC 1.1.1.205
   H2O + NAD + 6-Thioinosine 5'-monophosphate ⇌ NADH + H+ + 6-Thioxanthine 5'-monophosphate  (cytosol)

10. 6-methylthiopurine 5'-monophosphate ribonucleotide:diphosphate, EC 2.4.2.8
   PRPP + 6-Methylmercaptopurine → PPi + 6-Methylthioinosine-5'-monophosphate  (cytosol)

11. 6-thioguanosine monophosphate:diphosphate, EC 2.4.2.8
   PRPP + Thioguanine ⇌ PPi + 6-Thioguanosine monophosphate  (cytosol)

12. 6-thioxanthine 5'-monophosphate:L-glutamine amido-ligase, EC 6.3.5.2
   PPi + AMP + L-Glutamate + H+ + 6-Thioguanosine monophosphate → H2O + ATP + L-Glutamine + 6-Thioxanthine 5'-monophosphate  (cytosol)

13. SN38 glucuronide glucuronosohydrolase, EC 3.2.1.31
   H2O + SN-38G → Glucuronate + SN-38  (cytosol)

Subsystem: Drug metabolism - other enzymes